Metabolic pathways - Pseudomonas sp. VLB120 (part 8 of 9)
KEGG pathway psv01100
Organism: Pseudomonas sp. VLB120 (Prokaryotes > Bacteria > other Gammaproteobacteria > Pseudomonas)
Genes are placed on KEGG's reference pathway by orthology. The organism may not use every step.
Only part of this genome's gene assignments is listed here.

[Further reactions]
* Carboxynorspermidine <=> Norspermidine. Carboxynorspermidine <=> Norspermidine + CO2 (R09082, EC 4.1.1.96). Catalysed by carboxynorspermidine decarboxylase: PVLB_10890.
* meso-2,6-Diaminoheptanedioate <=> UDP-N-acetylmuramoyl-L-alanyl-gamma-D-glutamyl-meso-2,6-diaminopimelate. ATP + UDP-N-acetylmuramoyl-L-alanyl-D-glutamate + meso-2,6-Diaminoheptanedioate <=> ADP + Orthophosphate + UDP-N-acetylmuramoyl-L-alanyl-gamma-D-glutamyl-meso-2,6-diaminopimelate (R02788, EC 6.3.2.13). Catalysed by UDP-N-acetylmuramoyl-L-alanyl-D-glutamate--2,6-diaminopimelate ligase: murE (PVLB_04485).
* UDP-N-acetylmuramoyl-L-alanyl-gamma-D-glutamyl-meso-2,6-diaminopimelate <=> UDP-N-acetylmuramoyl-L-alanyl-D-glutamyl-6-carboxy-L-lysyl-D-alanyl-D-alanine. ATP + UDP-N-acetylmuramoyl-L-alanyl-gamma-D-glutamyl-meso-2,6-diaminopimelate + D-Alanyl-D-alanine <=> ADP + Orthophosphate + UDP-N-acetylmuramoyl-L-alanyl-D-glutamyl-6-carboxy-L-lysyl-D-alanyl-D-alanine (R04617, EC 6.3.2.10). Catalysed by UDP-N-acetylmuramoyl-tripeptide--D-alanyl-D-alanine ligase: PVLB_04490.
* UDP-N-acetylmuramoyl-L-alanyl-D-glutamyl-6-carboxy-L-lysyl-D-alanyl-D-alanine <=> Undecaprenyl-diphospho-N-acetylmuramoyl-L-alanyl-D-glutamyl-meso-2,6-diaminopimeloyl-D-alanyl-D-alanine. UDP-N-acetylmuramoyl-L-alanyl-D-glutamyl-6-carboxy-L-lysyl-D-alanyl-D-alanine + di-trans,poly-cis-Undecaprenyl phosphate <=> UMP + Undecaprenyl-diphospho-N-acetylmuramoyl-L-alanyl-D-glutamyl-meso-2,6-diaminopimeloyl-D-alanyl-D-alanine (R05630, EC 2.7.8.13). Catalysed by phospho-N-acetylmuramoyl-pentapeptide-transferase: mraY (PVLB_04495).
* Undecaprenyl-diphospho-N-acetylmuramoyl-L-alanyl-D-glutamyl-meso-2,6-diaminopimeloyl-D-alanyl-D-alanine <=> Undecaprenyl-diphospho-N-acetylmuramoyl-(N-acetylglucosamine)-L-alanyl-D-glutamyl-meso-2,6-diaminopimeloyl-D-alanyl-D-alanine. Undecaprenyl-diphospho-N-acetylmuramoyl-L-alanyl-D-glutamyl-meso-2,6-diaminopimeloyl-D-alanyl-D-alanine + UDP-N-acetyl-alpha-D-glucosamine <=> Undecaprenyl-diphospho-N-acetylmuramoyl-(N-acetylglucosamine)-L-alanyl-D-glutamyl-meso-2,6-diaminopimeloyl-D-alanyl-D-alanine + UDP (R05032, EC 2.4.1.227). Catalysed by UDP-N-acetylglucosamine--N-acetylmuramyl-(pentapeptide) pyrophosphoryl-undecaprenol N-acetylglucosamine transferase: murG (PVLB_04510).
* UDP-glucose <=> D-Glucose 1-phosphate. UDP-glucose + H2O <=> UMP + D-Glucose 1-phosphate (R00287, EC 3.6.1.9). Catalysed by nucleoside triphosphate diphosphatase: mazG.
* UDP-glucose <=> Cellulose. UDP-glucose + Cellulose <=> UDP + Cellulose (R02889, EC 2.4.1.12). Catalysed by cellulose synthase (UDP-forming): bcsA (PVLB_00970).
* Cellobiose <=> D-Glucose. Cellobiose + H2O <=> 2 D-Glucose (R00306, EC 3.2.1.21). Catalysed by beta-glucosidase: PVLB_05035, PVLB_10630.
* Cellodextrin <=> Cellobiose. Cellodextrin + (n-2) H2O <=> (n-2) D-Glucose + Cellobiose (R02887, EC 3.2.1.21). Catalysed by beta-glucosidase: PVLB_05035, PVLB_10630.
* beta-D-Glucoside <=> D-Glucose. beta-D-Glucoside + H2O <=> D-Glucose + ROH (R03527, EC 3.2.1.21). Catalysed by beta-glucosidase: PVLB_05035, PVLB_10630.
* D-Glucarate <=> 5-Dehydro-4-deoxy-D-glucarate. D-Glucarate <=> 5-Dehydro-4-deoxy-D-glucarate + H2O (R02752, EC 4.2.1.40). Catalysed by glucarate dehydratase: gudD (PVLB_03330).
* 5-Dehydro-4-deoxy-D-glucarate <=> 2,5-Dioxopentanoate. 5-Dehydro-4-deoxy-D-glucarate <=> 2,5-Dioxopentanoate + H2O + CO2 (R02279, EC 4.2.1.41). Catalysed by 5-dehydro-4-deoxyglucarate dehydratase: PVLB_11395.
* D-Glucarate <=> 2-Dehydro-3-deoxy-D-glucarate. D-Glucarate <=> 2-Dehydro-3-deoxy-D-glucarate + H2O (R08056, EC 4.2.1.40). Catalysed by glucarate dehydratase: gudD.
* O-Succinyl-L-homoserine <=> L-Homocysteine. O-Succinyl-L-homoserine + Hydrogen sulfide <=> L-Homocysteine + Succinate (R01288, EC 2.5.1.-). Catalysed by O-succinylhomoserine sulfhydrylase: PVLB_07390.
* Toluate <=> cis-1,2-Dihydroxy-4-methylcyclohexa-3,5-diene-1-carboxylate. Toluate + Oxygen + NADPH + H+ <=> cis-1,2-Dihydroxy-4-methylcyclohexa-3,5-diene-1-carboxylate + NADP+ (R05291, EC 1.14.12.-). Catalysed by benzoate/toluate 1,2-dioxygenase subunit alpha: benA; benzoate/toluate 1,2-dioxygenase subunit beta: benB; benzoate/toluate 1,2-dioxygenase reductase component: benC.
* cis-1,2-Dihydroxy-4-methylcyclohexa-3,5-diene-1-carboxylate <=> 4-Methylcatechol. cis-1,2-Dihydroxy-4-methylcyclohexa-3,5-diene-1-carboxylate + NADP+ <=> 4-Methylcatechol + CO2 + NADPH + H+ (R05293, EC 1.3.1.67). Catalysed by dihydroxycyclohexadiene carboxylate dehydrogenase: benD.
* (Indol-3-yl)acetamide <=> Indole-3-acetate. (Indol-3-yl)acetamide + H2O <=> Indole-3-acetate + Ammonia (R03096, EC 3.5.1.4). Catalysed by amidase: PVLB_10215, PVLB_11880.
* 4-Hydroxybenzoyl-CoA <=> 4-Hydroxybenzoate. 4-Hydroxybenzoyl-CoA + H2O <=> 4-Hydroxybenzoate + CoA (R01301, EC 3.1.2.23). Catalysed by 4-hydroxybenzoyl-CoA thioesterase: PVLB_19145.
* Phenylacetyl-CoA <=> Phenylacetic acid. Phenylacetyl-CoA + H2O <=> Phenylacetic acid + CoA (R09840, EC 3.1.2.-). Catalysed by acyl-CoA thioesterase: PVLB_26532.
* 3,4-Dihydroxyphenylacetaldehyde <=> 3,4-Dihydroxyphenylacetate. 3,4-Dihydroxyphenylacetaldehyde + NAD+ + H2O <=> 3,4-Dihydroxyphenylacetate + NADH + H+ (R03300, EC 1.2.1.39). Catalysed by phenylacetaldehyde dehydrogenase: PVLB_12825.
* 3-Hydroxyanthranilate <=> Cinnavalininate. 2 3-Hydroxyanthranilate + 4 Oxygen <=> Cinnavalininate + 2 Superoxide + 2 Hydrogen peroxide + 2 H+ (R02670, EC 1.11.1.21, 1.11.1.6). Catalysed by catalase: katE (PVLB_00670), PVLB_10305, PVLB_22795; catalase-peroxidase: PVLB_10990.
* Nicotinate D-ribonucleotide <=> Nicotinate. Nicotinate D-ribonucleotide + Diphosphate + ADP + Orthophosphate <=> Nicotinate + 5-Phospho-alpha-D-ribose 1-diphosphate + ATP + H2O + H+ (R01724, EC 6.3.4.21). Catalysed by nicotinate phosphoribosyltransferase: PVLB_02880.
* Nicotinate D-ribonucleotide <=> Deamino-NAD+. Deamino-NAD+ + H2O <=> AMP + Nicotinate D-ribonucleotide (R03004, EC 3.6.1.22, 3.6.1.9). Catalysed by NAD+ diphosphatase: nudC (PVLB_10055); nucleoside triphosphate diphosphatase: mazG.
* Nicotinate D-ribonucleotide <=> Nicotinate D-ribonucleoside. Nicotinate D-ribonucleotide + H2O <=> Nicotinate D-ribonucleoside + Orthophosphate (R03346, EC 3.1.3.5). Catalysed by 5'-nucleotidase: PVLB_15435; 5'/3'-nucleotidase: surE.
* NAD+ <=> NADP+. ATP + NAD+ <=> ADP + NADP+ (R00104, EC 2.7.1.23). Catalysed by NAD+ kinase: ppnK (PVLB_07495).
* NAD+ <=> NADP+. NADPH + NAD+ <=> NADP+ + NADH (R00112, EC 1.6.1.1). Catalysed by NAD(P) transhydrogenase: PVLB_07970.
* NAD+ <=> NADP+. NADPH + NAD+ + H+ <=> NADP+ + NADH + H+ (R13176, EC 7.1.1.1). Catalysed by proton-translocating NAD(P)+ transhydrogenase subunit alpha: PVLB_00885, PVLB_00890; proton-translocating NAD(P)+ transhydrogenase subunit beta: PVLB_00880.
* dGDP <=> dGTP. dGTP + Pyruvate <=> dGDP + Phosphoenolpyruvate (R01858, EC 2.7.1.40). Catalysed by pyruvate kinase: PVLB_04820, PVLB_16845.
* dGDP <=> dGMP. ATP + dGMP <=> ADP + dGDP (R02090, EC 2.7.4.8). Catalysed by guanylate kinase: gmk.
* dCDP <=> dCMP. ATP + dCMP <=> ADP + dCDP (R01665, EC 2.7.4.25). Catalysed by CMP/dCMP kinase: cmk.
* 4-Methyl-2-oxopentanoate <=> L-Leucine. L-Leucine + H2O + NAD+ <=> 4-Methyl-2-oxopentanoate + Ammonia + NADH + H+ (R01088, EC 1.4.1.9). Catalysed by leucine dehydrogenase: PVLB_04055.
* Links Enzyme N6-(lipoyl)lysine + 4-Methyl-2-oxopentanoate and [Dihydrolipoyllysine-residue (2-methylpropanoyl)transferase] S-(3-methylbutanoyl)dihydrolipoyllysine. 4-Methyl-2-oxopentanoate + Enzyme N6-(lipoyl)lysine <=> [Dihydrolipoyllysine-residue (2-methylpropanoyl)transferase] S-(3-methylbutanoyl)dihydrolipoyllysine + CO2 (R01702, EC 1.2.4.4). Catalysed by 2-oxoisovalerate dehydrogenase E1 component subunit alpha: PVLB_17450; 2-oxoisovalerate dehydrogenase E1 component subunit beta: PVLB_17455.
* GDP-mannose <=> GDP-D-mannuronate. GDP-mannose + H2O + 2 NAD+ <=> GDP-D-mannuronate + 2 NADH + 2 H+ (R00880, EC 1.1.1.132). Catalysed by GDP-mannose 6-dehydrogenase: PVLB_04235, PVLB_15470.
* GDP-D-mannuronate <=> (beta-D-Mannuronate)n. GDP-D-mannuronate + (beta-D-Mannuronate)n <=> (beta-D-Mannuronate)n + GDP (R08692, EC 2.4.1.33). Catalysed by mannuronan synthase: PVLB_04230, PVLB_15475; mannuronan synthase: PVLB_04225, PVLB_15480.
* (beta-D-Mannuronate)n <=> (Alginate)n (R08693, EC 5.1.3.37). Catalysed by mannuronan 5-epimerase: PVLB_04210, PVLB_15520.
* (Alginate)n <=> Oligouronide with 4-deoxy-alpha-L-erythro-hex-4-enopyranuronosyl group (R03706, EC 4.2.2.3). Catalysed by poly(beta-D-mannuronate) lyase: algL1 (PVLB_04200), algL2 (PVLB_15515).
* L-Alanine <=> D-Alanine (R00401, EC 5.1.1.1). Catalysed by alanine racemase: dadX (PVLB_24950).
* (1R,6S)-1,6-Dihydroxycyclohexa-2,4-diene-1-carboxylate <=> Benzoate. Benzoate + NADPH + H+ + Oxygen <=> (1R,6S)-1,6-Dihydroxycyclohexa-2,4-diene-1-carboxylate + NADP+ (R05622, EC 1.14.12.10). Catalysed by benzoate/toluate 1,2-dioxygenase subunit alpha: benA; benzoate/toluate 1,2-dioxygenase subunit beta: benB; benzoate/toluate 1,2-dioxygenase reductase component: benC.
* Formate <=> CO2. Formate + NAD+ <=> H+ + CO2 + NADH (R00519, EC 1.17.1.9). Catalysed by formate dehydrogenase major subunit: PVLB_08080, PVLB_22745, PVLB_22750; formate dehydrogenase iron-sulfur subunit: PVLB_08075, PVLB_22740; formate dehydrogenase subunit delta: PVLB_08085; formate dehydrogenase subunit gamma: PVLB_08070, PVLB_22735.
* L-Citrulline <=> L-Arginine. L-Arginine + H2O <=> L-Citrulline + Ammonia (R00552, EC 3.5.3.6). Catalysed by arginine deiminase: PVLB_20160.
* 4-Guanidinobutanamide <=> 4-Guanidinobutanoate. 4-Guanidinobutanamide + H2O <=> 4-Guanidinobutanoate + Ammonia (R03180, EC 3.5.1.4). Catalysed by amidase: PVLB_10215, PVLB_11880.
* 4-Guanidinobutanoate <=> 4-Aminobutanoate. 4-Guanidinobutanoate + H2O <=> 4-Aminobutanoate + Urea (R01990, EC 3.5.3.7). Catalysed by guanidinobutyrase: PVLB_17825.
* 4-Guanidinobutanal <=> 4-Guanidinobutanoate. 4-Guanidinobutanal + NAD+ + H2O <=> 4-Guanidinobutanoate + NADH + H+ (R03177, EC 1.2.1.54). Catalysed by 4-guanidinobutyraldehyde dehydrogenase / NAD-dependent aldehyde dehydrogenase: PVLB_25000.
* L-Arginine <=> 5-Guanidino-2-oxopentanoate. L-Arginine + Pyruvate <=> 5-Guanidino-2-oxopentanoate + L-Alanine (R08197, EC 2.6.1.84). Catalysed by arginine:pyruvate transaminase: PVLB_11490.
* Indole <=> L-Tryptophan. L-Serine + Indole <=> L-Tryptophan + H2O (R00674, EC 4.2.1.20). Catalysed by tryptophan synthase alpha chain: trpA; tryptophan synthase beta chain: PVLB_00505.
* 3-Dehydroshikimate <=> Shikimate. Shikimate + PQQ <=> 3-Dehydroshikimate + PQQH2 (R02415, EC 1.1.5.8). Catalysed by quinate dehydrogenase (quinone): PVLB_13785, PVLB_23315.
* 3-Dehydroshikimate <=> Shikimate. Shikimate + NAD+ <=> 3-Dehydroshikimate + NADH + H+ (R06847, EC 1.1.1.24). Catalysed by quinate/shikimate dehydrogenase (NAD+): PVLB_14625.
* Pyridoxal phosphate <=> Pyridoxamine phosphate. Pyridoxamine phosphate + H2O + Oxygen <=> Pyridoxal phosphate + Ammonia + Hydrogen peroxide (R00277, EC 1.4.3.5). Catalysed by pyridoxamine 5'-phosphate oxidase: PVLB_05625.
* Pyridoxamine phosphate <=> Pyridoxamine. ATP + Pyridoxamine <=> ADP + Pyridoxamine phosphate (R02493, EC 2.7.1.35). Catalysed by pyridoxine kinase: PVLB_25380.
* D-Glucono-1,5-lactone <=> D-Glucose. D-Glucose + Ubiquinone <=> D-Glucono-1,5-lactone + Ubiquinol (R06620, EC 1.1.5.2). Catalysed by quinoprotein glucose dehydrogenase: PVLB_05240.
* D-Gluconic acid <=> 6-Phospho-D-gluconate. ATP + D-Gluconic acid <=> ADP + 6-Phospho-D-gluconate (R01737, EC 2.7.1.12). Catalysed by gluconokinase: PVLB_13660.
* O-Phospho-L-serine <=> L-Cysteine. O-Phospho-L-serine + Hydrogen sulfide <=> L-Cysteine + Orthophosphate (R07274, EC 2.5.1.47). Catalysed by cysteine synthase: PVLB_18325.
* Thiamine <=> 5-(2-Hydroxyethyl)-4-methylthiazole + 4-Amino-5-hydroxymethyl-2-methylpyrimidine. Thiamine + H2O <=> 4-Amino-5-hydroxymethyl-2-methylpyrimidine + 5-(2-Hydroxyethyl)-4-methylthiazole + H+ (R02133, EC 3.5.99.2). Catalysed by thiaminase (transcriptional activator TenA): PVLB_15380, PVLB_15385.
* 4-Amino-5-aminomethyl-2-methylpyrimidine <=> 4-Amino-5-hydroxymethyl-2-methylpyrimidine. 4-Amino-5-aminomethyl-2-methylpyrimidine + H2O <=> 4-Amino-5-hydroxymethyl-2-methylpyrimidine + Ammonia (R09993, EC 3.5.99.2). Catalysed by thiaminase (transcriptional activator TenA): PVLB_15380, PVLB_15385.
* Tryptamine <=> Indole-3-acetaldehyde. Tryptamine + H2O + Oxygen <=> Indole-3-acetaldehyde + Ammonia + Hydrogen peroxide (R02173, EC 1.4.3.4). Catalysed by monoamine oxidase: PVLB_02265.
* Thymine <=> Thymidine. Thymidine + Orthophosphate <=> Thymine + 2-Deoxy-D-ribose 1-phosphate (R01570, EC 2.4.2.2). Catalysed by purine/pyrimidine-nucleoside phosphorylase: PVLB_16525.
* dTTP <=> dTMP. dTTP + H2O <=> dTMP + Diphosphate (R11323, EC 3.6.1.9). Catalysed by nucleoside triphosphate diphosphatase: mazG.
* dTMP <=> Thymine. dTMP + H2O <=> Thymine + 2-Deoxy-D-ribose 1-phosphate (R12956, EC 3.2.2.10). Catalysed by pyrimidine/purine-5'-nucleotide nucleosidase: PVLB_11025.
* Thymidine <=> dTMP. dTMP + H2O <=> Thymidine + Orthophosphate (R01569, EC 3.1.3.5). Catalysed by 5'-nucleotidase: PVLB_15435; 5'/3'-nucleotidase: surE.
* 7,8-Diaminononanoate <=> 8-Amino-7-(carboxyamino)nonanoate. 7,8-Diaminononanoate + CO2 <=> 8-Amino-7-(carboxyamino)nonanoate (R12933, EC 6.3.3.3). Catalysed by dethiobiotin synthetase: bioD.
* 3-Hydroxypimeloyl-CoA <=> 3-Oxopimeloyl-CoA. 3-Hydroxypimeloyl-CoA + NAD+ <=> 3-Oxopimeloyl-CoA + NADH + H+ (R05305, EC 1.1.1.35). Catalysed by 3-hydroxyacyl-CoA dehydrogenase / enoyl-CoA hydratase / 3-hydroxybutyryl-CoA epimerase / enoyl-CoA isomerase: fadB.
* 3-Oxopimeloyl-CoA <=> Glutaryl-CoA. 3-Oxopimeloyl-CoA + CoA <=> Glutaryl-CoA + Acetyl-CoA (R05586, EC 2.3.1.16). Catalysed by acetyl-CoA acyltransferase: PVLB_12665, fadA.
* Biotin <=> Biotinyl-5'-AMP. ATP + Biotin <=> Diphosphate + Biotinyl-5'-AMP (R01074, EC 6.3.4.15). Catalysed by BirA family transcriptional regulator, biotin operon repressor / biotin---[acetyl-CoA-carboxylase] ligase: PVLB_23020.
* Biotinyl-5'-AMP <=> Holo-[carboxylase]. Biotinyl-5'-AMP + Apo-[carboxylase] <=> AMP + Holo-[carboxylase] (R05145, EC 6.3.4.15). Catalysed by BirA family transcriptional regulator, biotin operon repressor / biotin---[acetyl-CoA-carboxylase] ligase: PVLB_23020.
* (S)-Allantoin <=> (R)(-)-Allantoin (R03925, EC 5.1.99.3). Catalysed by allantoin racemase: PVLB_16890.
* (S)-Ureidoglycine <=> (S)-Ureidoglycolate. (S)-Ureidoglycine + H2O <=> (S)-Ureidoglycolate + Ammonia (R05554, EC 3.5.3.26). Catalysed by (S)-ureidoglycine aminohydrolase: PVLB_13220.
* (S)-Ureidoglycolate <=> Urea. (S)-Ureidoglycolate <=> Glyoxylate + Urea (R00776, EC 4.3.2.3). Catalysed by ureidoglycolate lyase: PVLB_16775.
* Urea <=> Urea-1-carboxylate. ATP + Urea + HCO3- <=> ADP + Orthophosphate + Urea-1-carboxylate (R00774, EC 6.3.4.6). Catalysed by urea/guanidine carboxylase: PVLB_10850.
* Urea <=> HCO3-. Urea + 2 H2O <=> HCO3- + 2 Ammonia (R13420, EC 3.5.1.5). Catalysed by urease subunit alpha: ureC (PVLB_11570); urease subunit beta: ureB (PVLB_11565); urease subunit gamma: PVLB_11560.
* HCO3- <=> CO2. HCO3- + H+ <=> CO2 + H2O (R10092, EC 4.2.1.1). Catalysed by carbonic anhydrase: PVLB_00590, PVLB_10385, PVLB_13960.
* alpha-Maltose 1-phosphate <=> Amylose. alpha-Maltose 1-phosphate + Amylose(n) <=> Orthophosphate + Amylose(n+2) (R09994, EC 2.4.99.16). Catalysed by starch synthase (maltosyl-transferring): PVLB_09845.
* Starch <=> Dextrin. Starch <=> Dextrin + Maltose (R02112, EC 3.2.1.1). Catalysed by maltose alpha-D-glucosyltransferase / alpha-amylase: PVLB_09850.
* Maltodextrin <=> Maltose. Maltodextrin + H2O <=> Maltose (R11262, EC 3.2.1.1). Catalysed by maltose alpha-D-glucosyltransferase / alpha-amylase: PVLB_09850.
* Maltose <=> alpha,alpha-Trehalose (R01557, EC 5.4.99.16). Catalysed by maltose alpha-D-glucosyltransferase / alpha-amylase: PVLB_09850.
* Maltose <=> D-Glucose. Amylose + n D-Glucose <=> n Maltose (R05196, EC 2.4.1.25). Catalysed by 4-alpha-glucanotransferase: PVLB_09975.
* Tetrahydrobiopterin <=> 4a-Hydroxytetrahydrobiopterin. L-Phenylalanine + Tetrahydrobiopterin + Oxygen <=> L-Tyrosine + 4a-Hydroxytetrahydrobiopterin (R07211, EC 1.14.16.1). Catalysed by phenylalanine-4-hydroxylase: phhA.
* 4a-Hydroxytetrahydrobiopterin <=> Dihydrobiopterin. 4a-Hydroxytetrahydrobiopterin <=> Dihydrobiopterin + H2O (R04734, EC 4.2.1.96). Catalysed by 4a-hydroxytetrahydrobiopterin dehydratase: phhB (PVLB_17600).
* Tetrahydrobiopterin <=> 7,8-Dihydrobiopterin. Tetrahydrobiopterin + NADP+ <=> 7,8-Dihydrobiopterin + NADPH + H+ (R11765, EC 1.5.1.3). Catalysed by dihydrofolate reductase: PVLB_01410.
* L-Ornithine <=> L-Proline. L-Ornithine <=> L-Proline + Ammonia (R00671, EC 4.3.1.12). Catalysed by ornithine cyclodeaminase: PVLB_08190.
* O-Acetyl-L-serine <=> S-Sulfo-L-cysteine. O-Acetyl-L-serine + Thiosulfate <=> S-Sulfo-L-cysteine + Acetate (R03132, EC 2.5.1.144). Catalysed by S-sulfo-L-cysteine synthase (O-acetyl-L-serine-dependent): cysM (PVLB_05975).
* Naringenin <=> Naringenin 7-O-beta-D-glucoside. Naringenin 7-O-beta-D-glucoside + H2O <=> Naringenin + beta-D-Glucose (R13081, EC 3.2.1.21). Catalysed by beta-glucosidase: PVLB_05035, PVLB_10630.
* Tyramine <=> 4-Hydroxyphenylacetaldehyde. Tyramine + H2O + Oxygen <=> 4-Hydroxyphenylacetaldehyde + Ammonia + Hydrogen peroxide (R02382, EC 1.4.3.4). Catalysed by monoamine oxidase: PVLB_02265.
* (S)-4-Hydroxymandelonitrile <=> Dhurrin. Dhurrin + H2O <=> (S)-4-Hydroxymandelonitrile + beta-D-Glucose (R10035, EC 3.2.1.21). Catalysed by beta-glucosidase: PVLB_05035, PVLB_10630.
* Reduced FMN <=> FMN. Reduced FMN + NADP+ <=> FMN + NADPH + H+ (R05706, EC 1.5.1.38). Catalysed by FMN reductase: PVLB_10625, PVLB_24385.
* Reduced FMN <=> Dimethylbenzimidazole. Reduced FMN + Oxygen <=> Dimethylbenzimidazole + D-Erythrose 4-phosphate + H2O (R09083, EC 1.13.11.79). Catalysed by 5,6-dimethylbenzimidazole synthase: PVLB_06055.
* Reduced FMN <=> Prenylated FMNH2. Dimethylallyl phosphate + Reduced FMN <=> Prenylated FMNH2 + Orthophosphate (R11225, EC 2.5.1.129). Catalysed by flavin prenyltransferase: PVLB_22375.
* Methylamine <=> Formaldehyde. Methylamine + H2O + 2 Amicyanin <=> Formaldehyde + Ammonia + 2 Reduced amicyanin + 2 H+ (R00606, EC 1.4.9.1). Catalysed by quinohemoprotein amine dehydrogenase: PVLB_12820.
* Formaldehyde <=> Formate. Formaldehyde + NAD+ + H2O <=> Formate + NADH + H+ (R00604, EC 1.2.1.46). Catalysed by glutathione-independent formaldehyde dehydrogenase: PVLB_23635.
* S-(Hydroxymethyl)glutathione <=> S-Formylglutathione. S-(Hydroxymethyl)glutathione + NAD+ <=> S-Formylglutathione + NADH + H+ (R06983, EC 1.1.1.284). Catalysed by S-(hydroxymethyl)glutathione dehydrogenase / alcohol dehydrogenase: PVLB_19365.
* S-Formylglutathione <=> Formate. S-Formylglutathione + H2O <=> Formate + Glutathione (R00527, EC 3.1.2.12). Catalysed by S-formylglutathione hydrolase: PVLB_19360.
* Methylamine <=> N-Methyl-L-glutamate. Methylamine + L-Glutamate <=> Ammonia + N-Methyl-L-glutamate (R01586, EC 2.1.1.21). Catalysed by methylamine---glutamate N-methyltransferase subunit A: PVLB_11060; methylamine---glutamate N-methyltransferase subunit B: PVLB_11065; methylamine---glutamate N-methyltransferase subunit C: PVLB_11070.
* Trimethylamine N-oxide <=> Dimethylamine. Trimethylamine N-oxide <=> Dimethylamine + Formaldehyde (R02512, EC 4.1.2.32). Catalysed by trimethylamine-oxide aldolase: PVLB_12375.
* Trimethylamine <=> Trimethylamine N-oxide. Trimethylamine + NADPH + H+ + Oxygen <=> Trimethylamine N-oxide + NADP+ + H2O (R05623, EC 1.14.13.148). Catalysed by trimethylamine monooxygenase: PVLB_12380.
* D-Galacturonate <=> D-Galactaro-1,5-lactone. D-Galacturonate + NAD+ <=> D-Galactaro-1,5-lactone + NADH + H+ (R10841, EC 1.1.1.203). Catalysed by uronate dehydrogenase: PVLB_05825.
* Molybdoenzyme molybdenum cofactor <=> Guanylyl molybdenum cofactor. Molybdoenzyme molybdenum cofactor + GTP <=> Guanylyl molybdenum cofactor + Diphosphate (R11581, EC 2.7.7.77). Catalysed by molybdenum cofactor guanylyltransferase: mobA (PVLB_12790).
* Molybdoenzyme molybdenum cofactor <=> Cytidylyl molybdenum cofactor. Molybdoenzyme molybdenum cofactor + CTP <=> Cytidylyl molybdenum cofactor + Diphosphate (R11582, EC 2.7.7.76). Catalysed by molybdenum cofactor cytidylyltransferase: PVLB_11305.
* Dopamine <=> 3,4-Dihydroxyphenylacetaldehyde. Dopamine + H2O + Oxygen <=> 3,4-Dihydroxyphenylacetaldehyde + Ammonia + Hydrogen peroxide (R04300, EC 1.4.3.4). Catalysed by monoamine oxidase: PVLB_02265.
* 3-Methoxytyramine <=> 3-Methoxy-4-hydroxyphenylacetaldehyde. 3-Methoxytyramine + H2O + Oxygen <=> 3-Methoxy-4-hydroxyphenylacetaldehyde + Hydrogen peroxide + Ammonia (R04890, EC 1.4.3.4). Catalysed by monoamine oxidase: PVLB_02265.
* 5-Oxoproline <=> L-Glutamate. ATP + 5-Oxoproline + 2 H2O <=> ADP + Orthophosphate + L-Glutamate (R00251, EC 3.5.2.9). Catalysed by 5-oxoprolinase (ATP-hydrolysing) subunit A: PVLB_10845, PVLB_18355; 5-oxoprolinase (ATP-hydrolysing) subunit B: PVLB_18350; 5-oxoprolinase (ATP-hydrolysing) subunit C: PVLB_18345.
* Propanoate <=> Propanoyl-CoA. ATP + Propanoate + CoA <=> AMP + Diphosphate + Propanoyl-CoA (R00925, EC 6.2.1.1, 6.2.1.17). Catalysed by acetyl-CoA synthetase: PVLB_03575, PVLB_08665, PVLB_17580; propionyl-CoA synthetase: PVLB_08455.
* myo-Inositol 4-phosphate <=> myo-Inositol. myo-Inositol 4-phosphate + H2O <=> myo-Inositol + Orthophosphate (R01186, EC 3.1.3.25). Catalysed by myo-inositol-1(or 4)-monophosphatase: PVLB_20745.
* Agmatine <=> N-Carbamoylputrescine. Agmatine + H2O <=> N-Carbamoylputrescine + Ammonia (R01416, EC 3.5.3.12). Catalysed by agmatine deiminase: PVLB_24235.
* 4-Aminobutyraldehyde <=> 4-Aminobutanoate. 4-Aminobutyraldehyde + NAD+ + H2O <=> 4-Aminobutanoate + NADH + H+ (R02549, EC 1.2.1.19, 1.2.1.-). Catalysed by aminobutyraldehyde dehydrogenase: PVLB_10550, PVLB_10575, PVLB_19745; 4-guanidinobutyraldehyde dehydrogenase / NAD-dependent aldehyde dehydrogenase: PVLB_25000.
* Putrescine <=> 4-Aminobutyraldehyde. Putrescine + Pyruvate <=> 4-Aminobutyraldehyde + L-Alanine (R08714, EC 2.6.1.113). Catalysed by putrescine---pyruvate transaminase: PVLB_08565, PVLB_24600.
* Carboxyspermidine <=> Spermidine. Carboxyspermidine <=> Spermidine + CO2 (R09081, EC 4.1.1.96). Catalysed by carboxynorspermidine decarboxylase: PVLB_10890.
* L-Noradrenaline <=> 3,4-Dihydroxymandelaldehyde. L-Noradrenaline + H2O + Oxygen <=> 3,4-Dihydroxymandelaldehyde + Ammonia + Hydrogen peroxide (R02532, EC 1.4.3.4). Catalysed by monoamine oxidase: PVLB_02265.
* 3,4-Dihydroxymandelaldehyde <=> L-Adrenaline. L-Adrenaline + H2O + Oxygen <=> 3,4-Dihydroxymandelaldehyde + Methylamine + Hydrogen peroxide (R02919, EC 1.4.3.4). Catalysed by monoamine oxidase: PVLB_02265.
* L-Metanephrine <=> 3-Methoxy-4-hydroxyphenylglycolaldehyde. L-Metanephrine + H2O + Oxygen <=> 3-Methoxy-4-hydroxyphenylglycolaldehyde + Hydrogen peroxide + Methylamine (R04894, EC 1.4.3.4). Catalysed by monoamine oxidase: PVLB_02265.
* 3,4-Dihydroxymandelaldehyde <=> 3,4-Dihydroxyphenylethyleneglycol. 3,4-Dihydroxyphenylethyleneglycol + NAD+ <=> 3,4-Dihydroxymandelaldehyde + NADH + H+ (R04880, EC 1.1.1.1). Catalysed by S-(hydroxymethyl)glutathione dehydrogenase / alcohol dehydrogenase: PVLB_19365; alcohol dehydrogenase, propanol-preferring: PVLB_10545.
* L-Normetanephrine <=> 3-Methoxy-4-hydroxyphenylglycolaldehyde. L-Normetanephrine + H2O + Oxygen <=> 3-Methoxy-4-hydroxyphenylglycolaldehyde + Ammonia + Hydrogen peroxide (R04893, EC 1.4.3.4). Catalysed by monoamine oxidase: PVLB_02265.
* Creatine <=> Sarcosine. Creatine + H2O <=> Sarcosine + Urea (R01566, EC 3.5.3.3). Catalysed by creatinase: PVLB_11000.
* Creatinine <=> N-Methylhydantoin. Creatinine + H2O <=> N-Methylhydantoin + Ammonia (R02922, EC 3.5.4.21). Catalysed by cytosine/creatinine deaminase: PVLB_15405.
* L-Glutamate 5-semialdehyde <=> L-Glutamate. L-Glutamate 5-semialdehyde + NAD+ + H2O <=> L-Glutamate + NADH + H+ (R00245, EC 1.2.1.88). Catalysed by RHH-type transcriptional regulator, proline utilization regulon repressor / proline dehydrogenase / delta 1-pyrroline-5-carboxylate dehydrogenase: putA.
* 3'-Phosphoadenylyl sulfate <=> Adenylyl sulfate. 3'-Phosphoadenylyl sulfate + H2O <=> Adenylyl sulfate + Orthophosphate (R00508, EC 3.1.3.7). Catalysed by 3'(2'), 5'-bisphosphate nucleotidase: PVLB_24260.
* sn-Glycerol 3-phosphate <=> Glycerone phosphate. sn-Glycerol 3-phosphate + NAD+ <=> Glycerone phosphate + NADH + H+ (R00842, EC 1.1.1.94). Catalysed by glycerol-3-phosphate dehydrogenase (NAD(P)+): gpsA (PVLB_16200).
* sn-Glycerol 3-phosphate <=> Glycerone phosphate. sn-Glycerol 3-phosphate + NADP+ <=> Glycerone phosphate + NADPH + H+ (R00844, EC 1.1.1.94). Catalysed by glycerol-3-phosphate dehydrogenase (NAD(P)+): gpsA.
* sn-Glycerol 3-phosphate <=> Glycerol. ATP + Glycerol <=> ADP + sn-Glycerol 3-phosphate (R00847, EC 2.7.1.30). Catalysed by glycerol kinase: glpK (PVLB_05370).
* sn-Glycerol 3-phosphate <=> Glycerone phosphate. sn-Glycerol 3-phosphate + FAD <=> Glycerone phosphate + FADH2 (R00848, EC 1.1.5.3). Catalysed by glycerol-3-phosphate dehydrogenase: glpD (PVLB_05360).
* sn-Glycerol 3-phosphate <=> 1-Acyl-sn-glycerol 3-phosphate. Acyl phosphate + sn-Glycerol 3-phosphate <=> 1-Acyl-sn-glycerol 3-phosphate + Orthophosphate (R12241, EC 2.3.1.275). Catalysed by acyl phosphate:glycerol-3-phosphate acyltransferase: PVLB_23250.
* 1,2-Diacyl-sn-glycerol <=> Phosphatidate. ATP + 1,2-Diacyl-sn-glycerol <=> ADP + Phosphatidate (R02240, EC 2.7.1.107). Catalysed by diacylglycerol kinase (ATP): PVLB_19275.
* 3-(Methylthio)propanoate <=> 1,2-Dihydroxy-5-(methylthio)pent-1-en-3-one. 1,2-Dihydroxy-5-(methylthio)pent-1-en-3-one + Oxygen <=> 3-(Methylthio)propanoate + Formate + CO (R07363, EC 1.13.11.53). Catalysed by 1,2-dihydroxy-3-keto-5-methylthiopentene dioxygenase: PVLB_06800.
* 1-Aminocyclopropane-1-carboxylate <=> 2-Oxobutanoate. 1-Aminocyclopropane-1-carboxylate + H2O <=> 2-Oxobutanoate + Ammonia (R00997, EC 3.5.99.7). Catalysed by 1-aminocyclopropane-1-carboxylate deaminase: PVLB_07475.
* Ethanolamine <=> Acetaldehyde. Ethanolamine <=> Acetaldehyde + Ammonia (R00749, EC 4.3.1.7). Catalysed by ethanolamine ammonia-lyase large subunit: PVLB_22400; ethanolamine ammonia-lyase small subunit: PVLB_22405.
* CDP-diacylglycerol <=> Phosphatidylglycerophosphate. CDP-diacylglycerol + sn-Glycerol 3-phosphate <=> CMP + Phosphatidylglycerophosphate (R01801, EC 2.7.8.5). Catalysed by CDP-diacylglycerol---glycerol-3-phosphate 3-phosphatidyltransferase: PVLB_15455.
* Phosphatidylglycerophosphate <=> Phosphatidylglycerol. Phosphatidylglycerophosphate + H2O <=> Phosphatidylglycerol + Orthophosphate (R02029, EC 3.1.3.27). Catalysed by phosphatidylglycerophosphatase A: PVLB_22605.
* D-Glucose 6-phosphate <=> D-Glucose. ATP + D-Glucose <=> ADP + D-Glucose 6-phosphate (R00299, EC 2.7.1.2). Catalysed by glucokinase: glk.
* D-Glucose 6-phosphate <=> D-Fructose 6-phosphate (R00771, EC 5.3.1.9). Catalysed by glucose-6-phosphate isomerase: pgi.
* Glutathione <=> Cys-Gly. Glutathione + H2O <=> Cys-Gly + L-Glutamate (R00494, EC 3.4.19.13). Catalysed by gamma-glutamyltranspeptidase / glutathione hydrolase: PVLB_03835.
* Cys-Gly <=> Glycine + L-Cysteine. Cys-Gly + H2O <=> L-Cysteine + Glycine (R00899, EC 3.4.11.1, 3.4.11.2). Catalysed by leucyl aminopeptidase: PVLB_20225; aminopeptidase N: pepN (PVLB_07520).
* Glutathione <=> (5-L-Glutamyl)-L-amino acid. Glutathione + L-Amino acid <=> Cys-Gly + (5-L-Glutamyl)-L-amino acid (R01262, EC 2.3.2.2). Catalysed by gamma-glutamyltranspeptidase / glutathione hydrolase: PVLB_03835.
* Glutathione <=> R-S-Glutathione. RX + Glutathione <=> Halide + R-S-Glutathione (R03522, EC 2.5.1.18). Catalysed by glutathione S-transferase: PVLB_01145, PVLB_04560, PVLB_05780, PVLB_06745, PVLB_07070, PVLB_15110.
* R-S-Glutathione <=> R-S-Cysteinylglycine. R-S-Glutathione + H2O <=> R-S-Cysteinylglycine + L-Glutamate (R03916, EC 2.3.2.2). Catalysed by gamma-glutamyltranspeptidase / glutathione hydrolase: PVLB_03835.
* R-S-Cysteinylglycine <=> S-Substituted L-cysteine. R-S-Cysteinylglycine + H2O <=> S-Substituted L-cysteine + Glycine (R04951, EC 3.4.11.1, 3.4.11.2). Catalysed by leucyl aminopeptidase: PVLB_20225; aminopeptidase N: pepN.
* Glutathione disulfide <=> Glutathione. 2 Glutathione + NADP+ <=> Glutathione disulfide + NADPH + H+ (R00115, EC 1.8.1.7). Catalysed by glutathione reductase (NADPH): PVLB_15855.
* Glutathione <=> 5-Oxoproline + Cys-Gly. Glutathione <=> Cys-Gly + 5-Oxoproline (R11861, EC 4.3.2.7). Catalysed by glutathione-specific gamma-glutamylcyclotransferase: PVLB_24735.
* Glutathione disulfide <=> Glutathione. Hydrogen peroxide + 2 Glutathione <=> Glutathione disulfide + 2 H2O (R00274, EC 1.11.1.9). Catalysed by glutathione peroxidase: PVLB_06110, PVLB_06985, PVLB_21215.
* Glutathione disulfide <=> Glutathione. 2 Glutathione + ROOH <=> Glutathione disulfide + H2O + ROH (R12578, EC 1.11.1.27). Catalysed by glutaredoxin/glutathione-dependent peroxiredoxin: PVLB_11960.
* Nitroalkane <=> Nitrite. Ethylnitronate + Oxygen + Reduced FMN <=> Acetaldehyde + Nitrite + FMN + H2O (R00025, EC 1.13.12.16). Catalysed by nitronate monooxygenase: PVLB_15895, PVLB_23055.
* Peptide <=> L-Proline. Peptide + H2O <=> L-Proline + Peptide (R00135, EC 3.4.11.5). Catalysed by proline iminopeptidase: PVLB_02045.
